One subsystem of ccme_p (ZOROLOLO/Chroococcidiopsis_GEM), a genome-scale metabolic model of an organism or community that the file does not name: 13 reactions and 4 genes.

- H2O + 4-Carboxymethylenebut-2-en-4-olide -> H+ + Maleylacetate in the cytosol. 4-Carboxymethylenebut-2-en-4-olide lactonohydrolase (EC 3.1.1.45), encoded by NZ_CP083761_1_1116. KEGG R03893; MetaNetX MNXR108508.
- H+ + NADH + Maleylacetate -> NAD + 3-Oxoadipate in the cytosol. 3-oxoadipate:NAD+ oxidoreductase (EC 1.3.1.32), encoded by NZ_CP083761_1_3811 or NZ_CP083761_1_3982 or NZ_CP083761_1_847. KEGG R02988; MetaNetX MNXR107871.
- H+ + NADPH + Maleylacetate -> NADP + 3-Oxoadipate in the cytosol. 3-oxoadipate:NADP+ oxidoreductase (EC 1.3.1.32), encoded by NZ_CP083761_1_3811 or NZ_CP083761_1_3982 or NZ_CP083761_1_847. KEGG R02989; MetaNetX MNXR107872.
- H2O + 5-Fluoromuconolactone <-> 2 H+ + Maleylacetate + F- in the cytosol. 5-fluoromuconolactone lactonohydrolase (EC 3.1.1.45), encoded by NZ_CP083761_1_1116. KEGG R08120; MetaNetX MNXR111699.
- H2O + 4-Fluoromuconolactone <-> 2 H+ + Maleylacetate + F- in the cytosol. 4-fluoromuconolactone lactonohydrolase (EC 3.1.1.45), encoded by NZ_CP083761_1_1116. KEGG R08121; MetaNetX MNXR111700.
- H2O + Protoanemonin -> H+ + cis-Acetylacrylate in the cytosol. Protoanemonin lactonohydrolase (EC 3.1.1.45), encoded by NZ_CP083761_1_1116. KEGG R05510; MetaNetX MNXR109646.
- H2O + cis-2-Chlorodienelactone -> H+ + 2-Chloromaleylacetate in the cytosol. rxn03801 (EC 3.1.1.45), encoded by NZ_CP083761_1_1116. KEGG R05511; MetaNetX MNXR109647.
- H2O + 2,5-Dichloro-carboxymethylenebut-2-en-4-olide -> H+ + 2,5-Dichloro-4-oxohex-2-enedioate in the cytosol. 4-carboxymethylenebut-2-en-4-olide lactonohydrolase (EC 3.1.1.45), encoded by NZ_CP083761_1_1116. KEGG R06835; MetaNetX MNXR110580.
- H2O + trans-4-Carboxymethylenebut-2-en-4-olide -> H+ + Maleylacetate in the cytosol. 4-carboxymethylenebut-2-en-4-olide lactonohydrolase (EC 3.1.1.45), encoded by NZ_CP083761_1_1116. KEGG R06838; MetaNetX MNXR110582.
- H2O + 2,3,5-Trichlorodienelactone -> H+ + 2,3,5-Trichloromaleylacetate in the cytosol. 2,3,5-trichlorodienelactone lactonohydrolase (EC 3.1.1.45), encoded by NZ_CP083761_1_1116.
- H2O + 3-Chloro-2-methyldienelactone -> H+ + 3-Chloro-2-methylmaleylacetate in the cytosol. dienelactone hydrolase (EC 3.1.1.45), encoded by NZ_CP083761_1_1116.
- H2O + 2-Chloro-5-methyl-cis-dienelactone -> H+ + 2-Chloro-5-methylmaleylacetate in the cytosol. dienelactone hydrolase (EC 3.1.1.45), encoded by NZ_CP083761_1_1116.
- H+ + NADH + 5-Methylmaleylacetate -> NAD + 2-Methyl-3-oxoadipate in the cytosol. maleylacetate reductase (EC 1.3.1.32), encoded by NZ_CP083761_1_3811 or NZ_CP083761_1_3982 or NZ_CP083761_1_847.

Subsystem: 3,4,6-trichlorocatechol degradation